One subsystem of iEC1364_W_unique_nar7glu (ivanmm25/FLYCOP_tools), a genome-scale metabolic model of an organism or community that the file does not name: 142 reactions and 77 genes.
The model file names no subsystems; reactions are grouped by the subsystem or pathway that their identifiers have in BiGG, VMH, KEGG or MetaCyc, so a group may be only a fragment of its pathway.

- 2',3'-Cyclic UMP + H2O → H+ + 3 UMP in the periplasm. 2',3'-cyclic-nucleotide phosphodiesterase (UMP) (periplasm) (EC 3.1.4.16), encoded by ECW_m4577.
- 3 UMP + H2O → Phosphate + Uridine in the periplasm. 3'-nucleotidase (UMP) (periplasm) (EC 3.1.3.6), encoded by ECW_m4577.
- H2O + 2',3'-Cyclic CMP → H+ + 3 CMP in the periplasm. 2',3'-cyclic-nucleotide phosphodiesterase (CMP) (periplasm) (EC 3.1.4.16), encoded by ECW_m4577.
- H2O + 3 CMP → Phosphate + Cytidine in the periplasm. 3'-nucleotidase (CMP) (periplasm) (EC 3.1.3.6), encoded by ECW_m4577.
- H2O + 2',3'-Cyclic AMP → H+ + 3 AMP in the periplasm. 2',3'-cyclic-nucleotide phosphodiesterase (AMP) (periplasm) (EC 3.1.4.16), encoded by ECW_m4577.
- H2O + 3 AMP → Phosphate + Adenosine in the periplasm. 3'-nucleotidase (AMP) (periplasm) (EC 3.1.3.6), encoded by ECW_m4577.
- H2O + 2',3'-Cyclic GMP → H+ + Guanosine 3 phosphate in the periplasm. 2',3'-cyclic-nucleotide phosphodiesterase (GMP) (periplasm) (EC 3.1.4.16), encoded by ECW_m4577.
- H2O + Guanosine 3 phosphate → Phosphate + Guanosine in the periplasm. 3'-nucleotidase (GMP) (periplasm) (EC 3.1.3.6), encoded by ECW_m4577.
- H2O + ADPribose → 2 H+ + AMP + Alpha-D-Ribose 5-phosphate in the cytosol. ADPribose diphosphatase (EC 3.6.1.13), encoded by ECW_m3652 or ECW_m3300.
- ATP + AMP ⇌ 2 ADP in the cytosol. Adenylate kinase (EC 2.7.4.3), encoded by ECW_m0546.
- GTP + AMP ⇌ ADP + GDP in the cytosol. Adentylate kinase (GTP) (EC 2.7.4.10, 2.7.4.4), encoded by ECW_m0546.
- ATP → Diphosphate + CAMP in the cytosol. Adenylate cyclase (EC 4.6.1.1), encoded by ECW_m4107.
- H2O + CAMP → H+ + AMP in the cytosol. 3',5'-cyclic-nucleotide phosphodiesterase (EC 3.1.4.17, 3.1.4.53), encoded by ECW_m1617.
- H2O + AMP → Alpha-D-Ribose 5-phosphate + Adenine in the cytosol. AMP nucleosidase (EC 3.2.2.4), encoded by ECW_m2154.
- H2O + H+ + Adenine → Ammonium + Hypoxanthine in the cytosol. Adenine deaminase (EC 3.5.4.2), encoded by ECW_m3963.
- H2O + Nicotinamide adenine dinucleotide + Hypoxanthine → Nicotinamide adenine dinucleotide - reduced + H+ + Xanthine in the cytosol. Hypoxanthine dehydrogenase (EC 1.17.1.4), encoded by ECW_m3119 and ECW_m3120 and ECW_m3121.
- H2O + Nicotinamide adenine dinucleotide + Xanthine → Nicotinamide adenine dinucleotide - reduced + H+ + Urate in the cytosol. Xanthine dehydrogenase (EC 1.17.1.4), encoded by ECW_m3119 and ECW_m3120 and ECW_m3121.
- 5-Phospho-alpha-D-ribose 1-diphosphate + Xanthine → Diphosphate + Xanthosine 5'-phosphate in the cytosol. Xanthine phosphoribosyltransferase (EC 2.4.2.22, 2.4.2.8), encoded by ECW_m0352.
- H2O + Xanthosine 5'-phosphate → Phosphate + Xanthosine in the cytosol. 5'-nucleotidase (XMP) (EC 3.1.3.5), encoded by ECW_m2950.
- H2O + Xanthosine → D-Ribose + Xanthine in the cytosol. Xanthosine hydrolase (EC 3.2.2.1), encoded by ECW_m0029.
- 5-Phospho-alpha-D-ribose 1-diphosphate + Hypoxanthine → Diphosphate + IMP in the cytosol. Hypoxanthine phosphoribosyltransferase (Hypoxanthine) (EC 2.4.2.8), encoded by ECW_m0352 or ECW_m0122.
- H2O + IMP → Phosphate + Inosine in the cytosol. 5'-nucleotidase (IMP) (EC 3.1.3.5, 3.1.3.99), encoded by ECW_m2950.
- H2O + Inosine → D-Ribose + Hypoxanthine in the cytosol. Inosine hydrolase (EC 3.2.2.1, 3.2.2.2, 3.2.2.8), encoded by ECW_m0029.
- Phosphate + Inosine ⇌ Hypoxanthine + Alpha-D-Ribose 1-phosphate in the cytosol. Purine-nucleoside phosphorylase (Inosine) (EC 2.4.2.1, 2.4.2.15), encoded by deleted or ECW_m4746.
- Phosphate + Deoxyinosine ⇌ Hypoxanthine + 2-Deoxy-D-ribose 1-phosphate in the cytosol. Purine-nucleoside phosphorylase (Deoxyinosine) (EC 2.4.2.1, 2.4.2.4), encoded by deleted or ECW_m4746.
- Phosphate + Deoxyuridine ⇌ Uracil + 2-Deoxy-D-ribose 1-phosphate in the cytosol. Deoxyuridine phosphorylase (EC 2.4.2.1, 2.4.2.2, 2.4.2.3), encoded by ECW_m4744 or ECW_m4746.
- Phosphate + Deoxyadenosine ⇌ Adenine + 2-Deoxy-D-ribose 1-phosphate in the cytosol. Purine-nucleoside phosphorylase (Deoxyadenosine) (EC 2.4.2.1), encoded by ECW_m4746.
- Phosphate + Deoxyguanosine ⇌ 2-Deoxy-D-ribose 1-phosphate + Guanine in the cytosol. Purine-nucleoside phosphorylase (Deoxyguanosine) (EC 2.4.2.1, 2.4.2.4), encoded by deleted or ECW_m4746.
- Phosphate + Thymidine ⇌ 2-Deoxy-D-ribose 1-phosphate + Thymine in the cytosol. Thymidine phosphorylase (EC 2.4.2.2, 2.4.2.4), encoded by ECW_m4744.
- H2O + H+ + Guanine → Ammonium + Xanthine in the cytosol. Guanine deaminase (EC 3.5.4.3), encoded by ECW_m3136.
- 5-Phospho-alpha-D-ribose 1-diphosphate + Guanine → Diphosphate + GMP in the cytosol. Guanine phosphoribosyltransferase (EC 2.4.2.22, 2.4.2.7, 2.4.2.8), encoded by ECW_m0352 or ECW_m0122.
- ATP + GMP ⇌ ADP + GDP in the cytosol. Guanylate kinase (GMP:ATP) (EC 2.7.4.8), encoded by ECW_m3924.
- H2O + GMP → Phosphate + Guanosine in the cytosol. 5'-nucleotidase (GMP) (EC 3.1.3.5), encoded by ECW_m2950.
- ATP + Guanosine → ADP + H+ + GMP in the cytosol. Guanosine kinase (EC 2.7.1.73), encoded by ECW_m0549.
- Phosphate + Guanosine ⇌ Guanine + Alpha-D-Ribose 1-phosphate in the cytosol. Purine-nucleoside phosphorylase (Guanosine) (EC 2.4.2.1, 2.4.2.15), encoded by deleted or ECW_m4746.
- Phosphate + Adenosine ⇌ Adenine + Alpha-D-Ribose 1-phosphate in the cytosol. Purine-nucleoside phosphorylase (Adenosine) (EC 2.4.2.1), encoded by ECW_m4746.
- 5-Phospho-alpha-D-ribose 1-diphosphate + Adenine → Diphosphate + AMP in the cytosol. Adenine phosphoribosyltransferase (EC 2.4.2.7, 2.4.2.8), encoded by ECW_m0541.
- Phosphate + Uridine ⇌ Uracil + Alpha-D-Ribose 1-phosphate in the cytosol. Pyrimidine-nucleoside phosphorylase (uracil) (EC 2.4.2.2, 2.4.2.3), encoded by ECW_m4133.
- Nicotinamide adenine dinucleotide + 5,6-dihydrouracil ⇌ Nicotinamide adenine dinucleotide - reduced + H+ + Uracil in the cytosol. Dihydrouracil dehydrogenase (NAD) (EC 1.3.1.1), encoded by ECW_m2348 and ECW_m2347.
- Nicotinamide adenine dinucleotide - reduced + H+ + O2 + Uracil → Nicotinamide adenine dinucleotide + Ureidoacrylate peracid in the cytosol. Pyrimidine oxygenase, encoded by ECW_m1122 and ECW_m1117.
- H2O + Ureidoacrylate peracid → H+ + Carbamate + Peroxyaminoacrylate in the cytosol. Peroxyureidoacrylate hydrolase (EC 3.5.1.110), encoded by ECW_m1121.
- 2 H+ + Carbamate → Ammonium + CO2 in the cytosol. Carbamate deaminase (EC 3.5.1.110, 4.2.1.104), spontaneous (no gene).
- Nicotinamide adenine dinucleotide - reduced + Peroxyaminoacrylate → H2O + Nicotinamide adenine dinucleotide + 3-Aminoacrylate in the cytosol. Peroxyaminoacrylate reductase, encoded by ECW_m1120.
- H2O + H+ + 3-Aminoacrylate → Ammonium + Malonate semialdehyde in the cytosol. 3-aminoacrylate hydrolase (EC 3.5.1.-), encoded by ECW_m1119.
- H+ + Nicotinamide adenine dinucleotide phosphate - reduced + Malonate semialdehyde → Nicotinamide adenine dinucleotide phosphate + 3-Hydroxypropanoate in the cytosol. Malonic semialdehyde reductase (EC 1.1.1.-, 1.1.1.298), encoded by ECW_m1118 or ECW_m1675.
- 5-Phospho-alpha-D-ribose 1-diphosphate + Uracil → Diphosphate + UMP in the cytosol. Uracil phosphoribosyltransferase (EC 2.4.2.9), encoded by ECW_m2721.
- H2O + UMP → Phosphate + Uridine in the cytosol. 5'-nucleotidase (UMP) (EC 3.1.3.5), encoded by ECW_m2950 or ECW_m4735.
- GTP + Uridine → H+ + UMP + GDP in the cytosol. Uridine kinase (GTP:Uridine) (EC 2.7.1.48), encoded by ECW_m2225.
- ATP + UMP ⇌ ADP + UDP in the cytosol. UMP kinase (EC 2.7.4.14, 2.7.4.22, 2.7.4.4), encoded by ECW_m1020 or ECW_m0167.
- ATP + Inosine → ADP + H+ + IMP in the cytosol. Insosine kinase (EC 2.7.1.73), encoded by ECW_m0549.
- H+ + 2 ATP → Diphosphate + P1,P4-Bis(5'-adenosyl) tetraphosphate in the cytosol. Ap4A synthetase (EC 2.7.7), encoded by ECW_m4490.
- H2O + P1,P4-Bis(5'-adenosyl) tetraphosphate → 2 ADP + 2 H+ in the cytosol. Ap4A hydrolase (EC 3.6.1.41), encoded by ECW_m0049.
- H2O + P1,P5-Bis(5'-adenosyl) pentaphosphate → ADP + 2 H+ + ATP in the cytosol. Ap5A hydrolase (EC 3.6.1.61), encoded by ECW_m0049.
- H2O + H+ + ATP → Ammonium + ITP in the cytosol. ATP amine hydrolysis (spontaneous) (EC 3.5.4.17, 3.5.4.18), spontaneous (no gene).
- AMP + ITP ⇌ ADP + IDP in the cytosol. Adentylate kinase (ITP), encoded by ECW_m0546.
- H2O + ITP → H+ + Diphosphate + IMP in the cytosol. Nucleoside triphosphate pyrophosphorylase (itp) (EC 3.6.1.-, 3.6.1.8, 3.6.1.9), encoded by ECW_m3212.
- H2O + ITP → Phosphate + H+ + IDP in the cytosol. Nucleoside-triphosphatase (ITP) (EC 3.6.1, 3.6.1.5), encoded by ECW_m4523 or ECW_m4756.
- ATP + CMP ⇌ ADP + CDP in the cytosol. Cytidylate kinase (CMP) (EC 2.7.4.14, 2.7.4.25), encoded by ECW_m1020.
- ATP + CDP ⇌ CTP + ADP in the cytosol. Nucleoside-diphosphate kinase (ATP:CDP) (EC 2.7.4.6), encoded by ECW_m2743 or ECW_m0546.
- CTP + H2O → H+ + Diphosphate + CMP in the cytosol. Nucleoside triphosphate pyrophosphorylase (ctp) (EC 3.6.1.65, 3.6.1.8, 3.6.1.9), encoded by ECW_m1928 or ECW_m2990.
- CTP + 2 H+ + 2 Flavodoxin reduced → H2O + DCTP + 2 Flavodoxin semi oxidized in the cytosol. Ribonucleoside-triphosphate reductase (CTP) (flavodoxin), encoded by (ECW_m0737 and ECW_m4276 and ECW_m4599 and ECW_m4598) or (ECW_m3148 and ECW_m4276 and ECW_m4599 and ECW_m4598) or (ECW_m0737 and ECW_m4599) or (ECW_m3148 and ECW_m4599).
- H2O + H+ + DCTP → Ammonium + DUTP in the cytosol. DCTP deaminase (EC 3.5.4.13), encoded by ECW_m2224.
- H2O + DUTP → H+ + Diphosphate + DUMP in the cytosol. DUTP diphosphatase (EC 3.6.1.-, 3.6.1.23, 3.6.1.9), encoded by ECW_m3916 or ECW_m2442.
- H2O + DUMP → Phosphate + Deoxyuridine in the cytosol. 5'-nucleotidase (dUMP) (EC 3.1.3.5, 3.1.3.89), encoded by ECW_m2480 or ECW_m2950 or ECW_m4735.
- ATP + Deoxyuridine → ADP + H+ + DUMP in the cytosol. Deoxyuridine kinase (ATP:Deoxyuridine) (EC 2.7.1.145, 2.7.1.21), encoded by ECW_m1330.
- 5,10-Methylenetetrahydrofolate + DUMP → 7,8-Dihydrofolate + DTMP in the cytosol. Thymidylate synthase (EC 2.1.1.45), encoded by ECW_m3069.
- ATP + DTMP ⇌ ADP + DTDP in the cytosol. DTMP kinase (EC 2.7.4.12, 2.7.4.13, 2.7.4.9), encoded by ECW_m1206.
- ATP + DTDP ⇌ ADP + DTTP in the cytosol. Nucleoside-diphosphate kinase (ATP:dTDP) (EC 2.7.4.6), encoded by ECW_m0546 or ECW_m2743.
- H2O + DTTP → H+ + Diphosphate + DTMP in the cytosol. Nucleoside triphosphate pyrophosphorylase (dttp) (EC 3.6.1.19, 3.6.1.9), encoded by ECW_m2990 or ECW_m2442.
- H2O + DTMP → Phosphate + Thymidine in the cytosol. 5'-nucleotidase (dTMP) (EC 3.1.3.35, 3.1.3.5, 3.1.3.89), encoded by ECW_m2480 or ECW_m2950 or ECW_m4735.
- ATP + Thymidine → ADP + H+ + DTMP in the cytosol. Thymidine kinase (ATP:thymidine) (EC 2.7.1.145, 2.7.1.21), encoded by ECW_m1330.
- ATP + DUDP ⇌ ADP + DUTP in the cytosol. Nucleoside-diphosphate kinase (ATP:dUDP) (EC 2.7.4.6), encoded by ECW_m2743 or ECW_m0546.
- ATP + DCDP ⇌ ADP + DCTP in the cytosol. Nucleoside-diphosphate kinase (ATP:dCDP) (EC 2.7.4.6), encoded by ECW_m0546 or ECW_m2743.
- H2O + DCTP → H+ + Diphosphate + DCMP in the cytosol. Nucleoside triphosphate pyrophosphorylase (dctp) (EC 3.6.1.12, 3.6.1.65, 3.6.1.9), encoded by ECW_m2990 or ECW_m2442 or ECW_m1928.
- ATP + DCMP ⇌ ADP + DCDP in the cytosol. Cytidylate kinase (dCMP) (EC 2.7.4.13, 2.7.4.14, 2.7.4.25), encoded by ECW_m1020.
- H2O + DCMP → Phosphate + Deoxycytidine in the cytosol. 5'-nucleotidase (dCMP) (EC 3.1.3.5, 3.1.3.89), encoded by ECW_m2950 or ECW_m2480.
- H2O + H+ + Deoxycytidine → Ammonium + Deoxyuridine in the cytosol. Deoxycytidine deaminase (EC 3.5.4.5), encoded by ECW_m2344.
- CTP + H2O → Phosphate + H+ + CDP in the cytosol. Nucleoside-triphosphatase (CTP) (EC 3.6.1.15, 3.6.1.5), encoded by ECW_m4523.
- CDP + Reduced thioredoxin → H2O + DCDP + Oxidized thioredoxin in the cytosol. Ribonucleoside-diphosphate reductase (CDP) (EC 1.17.4.1), encoded by (ECW_m2429 and ECW_m2430 and ECW_m4079) or (ECW_m2429 and ECW_m2430 and ECW_m2811).
- CDP + Glutaredoxin (reduced) → H2O + DCDP + Glutaredoxin (oxidized) in the cytosol. Ribonucleoside-diphosphate reductase (CDP) (glutaredoxin), encoded by (ECW_m0957 and ECW_m2872 and ECW_m2873) or (ECW_m3889 and ECW_m2872 and ECW_m2873) or (ECW_m1821 and ECW_m2872 and ECW_m2873) or (ECW_m1171 and ECW_m2872 and ECW_m2873).
- CTP + Flavodoxin (reduced) - obsolete → H2O + DCTP + Flavodoxin (oxidized) - obsolete in the cytosol. Ribonucleoside-triphosphate reductase (CTP) (flavodoxin), encoded by (ECW_m3148 and ECW_m4599) or (ECW_m0737 and ECW_m4276 and ECW_m4599 and ECW_m4598) or (ECW_m0737 and ECW_m4599) or (ECW_m3148 and ECW_m4276 and ECW_m4599 and ECW_m4598).
- H2O + CMP → Alpha-D-Ribose 5-phosphate + Cytosine in the cytosol. CMP nucleosidase (EC 3.2.2.10), no gene assigned.
- H2O + H+ + Cytosine → Ammonium + Uracil in the cytosol. Cytosine deaminase (EC 3.5.4.1), encoded by ECW_m0415.
- H2O + H+ + GTP → Ammonium + XTP in the cytosol. GTP amine hydrolysis (spontaneous), spontaneous (no gene).
- H2O + XTP → H+ + Diphosphate + Xanthosine 5'-phosphate in the cytosol. Nucleoside triphosphate pyrophosphorylase (xtp) (EC 3.6.1.-, 3.6.1.66), encoded by ECW_m3212.
- H2O + XTP → Phosphate + H+ + XDP in the cytosol. Nucleoside-triphosphatase (XTP) (EC 3.6.1), encoded by ECW_m4756.
- GTP → Diphosphate + 3',5'-Cyclic GMP in the cytosol. Guanylate cyclase (EC 4.6.1.1, 4.6.1.2), no gene assigned.
- H2O + 3',5'-Cyclic GMP → H+ + GMP in the cytosol. 3',5'-cyclic-nucleotide phosphodiesterase (EC 3.1.4.17, 3.1.4.35), encoded by ECW_m1617.
- H2O + P1,P4-Bis(5'-guanosyl) tetraphosphate → 2 H+ + 2 GDP in the cytosol. Gp4G hydrolase, encoded by ECW_m0049.
- ATP + GDP ⇌ ADP + GTP in the cytosol. Nucleoside-diphosphate kinase (ATP:GDP) (EC 2.7.4.6), encoded by ECW_m0546 or ECW_m2743.
- ATP + UDP ⇌ ADP + UTP in the cytosol. Nucleoside-diphosphate kinase (ATP:UDP) (EC 2.7.4.6), encoded by ECW_m0546 or ECW_m2743.
- H2O + UTP → H+ + Diphosphate + UMP in the cytosol. Nucleoside triphosphate pyrophosphorylase (utp) (EC 3.6.1.8, 3.6.1.9), encoded by ECW_m2990.
- UTP + 2 H+ + 2 Flavodoxin reduced → H2O + DUTP + 2 Flavodoxin semi oxidized in the cytosol. Ribonucleoside-triphosphate reductase (UTP) (flavodoxin), encoded by (ECW_m0737 and ECW_m4276 and ECW_m4599 and ECW_m4598) or (ECW_m3148 and ECW_m4276 and ECW_m4599 and ECW_m4598) or (ECW_m0737 and ECW_m4599) or (ECW_m3148 and ECW_m4599).
- UTP + Flavodoxin (reduced) - obsolete → H2O + DUTP + Flavodoxin (oxidized) - obsolete in the cytosol. Ribonucleoside-triphosphate reductase (UTP) (flavodoxin), encoded by (ECW_m0737 and ECW_m4276 and ECW_m4599 and ECW_m4598) or (ECW_m3148 and ECW_m4599) or (ECW_m0737 and ECW_m4599) or (ECW_m3148 and ECW_m4276 and ECW_m4599 and ECW_m4598).
- H2O + GTP → H+ + Diphosphate + GMP in the cytosol. Nucleoside triphosphate pyrophosphorylase (gtp) (EC 3.6.1.-, 3.6.1.8, 3.6.1.9), encoded by ECW_m0098 or ECW_m2990.
- H2O + ATP → H+ + Diphosphate + AMP in the cytosol. Nucleoside triphosphate pyrophosphorylase (atp) (EC 3.6.1.8, 3.6.1.9), encoded by ECW_m2990.
- H2O + GTP → Inorganic triphosphate + Guanosine in the cytosol. Nucleoside triphosphate tripolyhydrolase, encoded by ECW_m0157.
- H+ + ATP + Nicotinate D-ribonucleotide ⇌ Diphosphate + Deamino-NAD+ in the cytosol. Nicotinate-nucleotide adenylyltransferase (EC 2.7.7.1, 2.7.7.18), encoded by ECW_m0693.
- H2O + Xanthosine 5'-phosphate → Phosphate + Xanthosine in the periplasm. 5'-nucleotidase (XMP) (EC 3.1.3.5), encoded by ECW_m0552 or ECW_m4420.
- H2O + IMP → Phosphate + Inosine in the periplasm. 5'-nucleotidase (IMP) (EC 3.1.3.5, 3.1.3.99), encoded by ECW_m0552 or ECW_m4420.
- H2O + DIMP C10H12N4O7P → Phosphate + Deoxyinosine in the periplasm. 5'-nucleotidase (dIMP) (periplasm), encoded by ECW_m0552 or ECW_m4420.
- H2O + DUMP → Phosphate + Deoxyuridine in the periplasm. 5'-nucleotidase (dUMP) (EC 3.1.3.5, 3.1.3.89), encoded by ECW_m0552 or ECW_m4420.
- H2O + UMP → Phosphate + Uridine in the periplasm. 5'-nucleotidase (UMP) (EC 3.1.3.5), encoded by ECW_m0552 or ECW_m4420.
- H2O + DCMP → Phosphate + Deoxycytidine in the periplasm. 5'-nucleotidase (dCMP) (EC 3.1.3.5, 3.1.3.89), encoded by ECW_m0552 or ECW_m4420.
- H2O + CMP → Phosphate + Cytidine in the cytosol. 5'-nucleotidase (CMP) (EC 3.1.3.5, 3.1.3.91), encoded by ECW_m2950.
- H2O + H+ + Cytidine → Ammonium + Uridine in the cytosol. Cytidine deaminase (EC 3.5.4.5), encoded by ECW_m2344.
- GTP + Cytidine → H+ + GDP + CMP in the cytosol. Cytidine kinase (GTP) (EC 2.7.1.213, 2.7.1.48), encoded by ECW_m2225.
- H2O + CMP → Phosphate + Cytidine in the periplasm. 5'-nucleotidase (CMP) (EC 3.1.3.5, 3.1.3.91), encoded by ECW_m0552 or ECW_m4420.
- H2O + DTMP → Phosphate + Thymidine in the periplasm. 5'-nucleotidase (dTMP) (EC 3.1.3.35, 3.1.3.5, 3.1.3.89), encoded by ECW_m0552 or ECW_m4420.
- H2O + DAMP → Phosphate + Deoxyadenosine in the periplasm. 5'-nucleotidase (dAMP) (EC 3.1.3.5, 3.1.3.89), encoded by ECW_m0552 or ECW_m4420.
- H2O + AMP → Phosphate + Adenosine in the cytosol. 5'-nucleotidase (AMP) (EC 3.1.3.5), encoded by ECW_m2950.
- H2O + H+ + Adenosine → Ammonium + Inosine in the cytosol. Adenosine deaminase (EC 3.5.4.4), encoded by ECW_m1789.
- ATP + Adenosine → ADP + H+ + AMP in the cytosol. Adenosine kinase (EC 2.7.1.20, 2.7.1.74), encoded by ECW_m0546.
- H2O + AMP → Phosphate + Adenosine in the periplasm. 5'-nucleotidase (AMP) (EC 3.1.3.5), encoded by ECW_m0552 or ECW_m4420.
- GDP + Reduced thioredoxin → H2O + DGDP + Oxidized thioredoxin in the cytosol. Ribonucleoside-diphosphate reductase (GDP) (EC 1.17.4.1), encoded by (ECW_m2429 and ECW_m2430 and ECW_m4079) or (ECW_m2429 and ECW_m2430 and ECW_m2811).
- ATP + DGMP ⇌ ADP + DGDP in the cytosol. Deoxyguanylate kinase (dGMP:ATP) (EC 2.7.4.12, 2.7.4.13, 2.7.4.8), encoded by ECW_m3924.
- ATP + DGDP ⇌ ADP + DGTP in the cytosol. Nucleoside-diphosphate kinase (ATP:dGDP) (EC 2.7.4.6), encoded by ECW_m0546 or ECW_m2743.
- H2O + DGTP → Deoxyguanosine + Inorganic triphosphate in the cytosol. Nucleoside triphosphate tripolyhydrolase (EC 3.1.5.1), encoded by ECW_m0157.
- H2O + DGTP → H+ + Diphosphate + DGMP in the cytosol. Nucleoside triphosphate pyrophosphorylase (dgtp) (EC 3.6.1.-, 3.6.1.19, 3.6.1.9), encoded by ECW_m0098 or ECW_m2990.
- H2O + DGMP → Phosphate + Deoxyguanosine in the cytosol. 5'-nucleotidase (dGMP) (EC 3.1.3.5, 3.1.3.89), encoded by ECW_m2480 or ECW_m2950.
- GDP + Glutaredoxin (reduced) → H2O + DGDP + Glutaredoxin (oxidized) in the cytosol. Ribonucleoside-diphosphate reductase (GDP) (glutaredoxin), encoded by (ECW_m0957 and ECW_m2872 and ECW_m2873) or (ECW_m3889 and ECW_m2872 and ECW_m2873) or (ECW_m1171 and ECW_m2872 and ECW_m2873) or (ECW_m1821 and ECW_m2872 and ECW_m2873).
- H2O + DGMP → Phosphate + Deoxyguanosine in the periplasm. 5'-nucleotidase (dGMP) (EC 3.1.3.5, 3.1.3.89), encoded by ECW_m0552 or ECW_m4420.
- UDP + Reduced thioredoxin → H2O + Oxidized thioredoxin + DUDP in the cytosol. Ribonucleoside-diphosphate reductase (UDP) (EC 1.17.4.1), encoded by (ECW_m2429 and ECW_m2430 and ECW_m4079) or (ECW_m2429 and ECW_m2430 and ECW_m2811).
- UDP + Glutaredoxin (reduced) → H2O + Glutaredoxin (oxidized) + DUDP in the cytosol. Ribonucleoside-diphosphate reductase (UDP) (glutaredoxin), encoded by (ECW_m0957 and ECW_m2872 and ECW_m2873) or (ECW_m1171 and ECW_m2872 and ECW_m2873) or (ECW_m3889 and ECW_m2872 and ECW_m2873) or (ECW_m1821 and ECW_m2872 and ECW_m2873).
- 2 H+ + ATP + 2 Flavodoxin reduced → H2O + DATP + 2 Flavodoxin semi oxidized in the cytosol. Ribonucleoside-triphosphate reductase (ATP) (flavodoxin), encoded by (ECW_m0737 and ECW_m4276 and ECW_m4599 and ECW_m4598) or (ECW_m3148 and ECW_m4276 and ECW_m4599 and ECW_m4598) or (ECW_m0737 and ECW_m4599) or (ECW_m3148 and ECW_m4599).
- H2O + DATP + H+ → Ammonium + DITP(4-) in the cytosol. DATP amine hydrolysis (spontaneous), spontaneous (no gene).
- H2O + DITP(4-) → H+ + Diphosphate + DIMP C10H12N4O7P in the cytosol. Nucleoside triphosphate pyrophosphorylase (ditp) (EC 3.6.1.-, 3.6.1.66), encoded by ECW_m3212.
- H2O + DIMP C10H12N4O7P → Phosphate + Deoxyinosine in the cytosol. 5'-nucleotidase (dIMP), encoded by ECW_m2480 or ECW_m2950.
- H2O + DITP(4-) → Phosphate + H+ + DIDP; 2'-deoxyinosine-5'-diphosphate(3-) in the cytosol. Nucleoside-triphosphatase (dITP), encoded by ECW_m4756.
- ATP + DADP ⇌ ADP + DATP in the cytosol. Nucleoside-diphosphate kinase (ATP:dADP) (EC 2.7.4.6), encoded by ECW_m0546 or ECW_m2743.
- H2O + DATP → H+ + Diphosphate + DAMP in the cytosol. Nucleoside triphosphate pyrophosphorylase (datp) (EC 3.6.1.19, 3.6.1.9), encoded by ECW_m2990 or ECW_m2041.
- ATP + DAMP ⇌ ADP + DADP in the cytosol. Deoxyadenylate kinase (EC 2.7.4.11, 2.7.4.13, 2.7.4.3), encoded by ECW_m0546.
- H2O + DAMP → Phosphate + Deoxyadenosine in the cytosol. 5'-nucleotidase (dAMP) (EC 3.1.3.5, 3.1.3.89), encoded by ECW_m2480 or ECW_m2950.
- H2O + H+ + Deoxyadenosine → Ammonium + Deoxyinosine in the cytosol. Deoxyadenosine deaminase (EC 3.5.4.4), encoded by ECW_m1789.
- 2 H+ + GTP + 2 Flavodoxin reduced → H2O + DGTP + 2 Flavodoxin semi oxidized in the cytosol. Ribonucleoside-triphosphate reductase (GTP) (flavodoxin), encoded by (ECW_m0737 and ECW_m4276 and ECW_m4599 and ECW_m4598) or (ECW_m3148 and ECW_m4276 and ECW_m4599 and ECW_m4598) or (ECW_m0737 and ECW_m4599) or (ECW_m3148 and ECW_m4599).
- H2O + GMP → Phosphate + Guanosine in the periplasm. 5'-nucleotidase (GMP) (EC 3.1.3.5), encoded by ECW_m0552 or ECW_m4420.
- H2O + GTP → Phosphate + H+ + GDP in the cytosol. Nucleoside-triphosphatase (GTP) (EC 3.6.1.15, 3.6.1.5, 3.6.5.1), encoded by ECW_m4523.
- H2O + GTP → H+ + Phosphate + GDP in the periplasm. Nucleoside-triphosphatase (GTP) (periplasm) (EC 3.6.1.15, 3.6.1.5, 3.6.5.1), encoded by ECW_m1091.
- ADP + Reduced thioredoxin → H2O + DADP + Oxidized thioredoxin in the cytosol. Ribonucleoside-diphosphate reductase (ADP) (EC 1.17.4.1), encoded by (ECW_m2429 and ECW_m2430 and ECW_m2811) or (ECW_m2429 and ECW_m2430 and ECW_m4079).
- ADP + Glutaredoxin (reduced) → H2O + DADP + Glutaredoxin (oxidized) in the cytosol. Ribonucleoside-diphosphate reductase (ADP) (glutaredoxin), encoded by (ECW_m1171 and ECW_m2872 and ECW_m2873) or (ECW_m3889 and ECW_m2872 and ECW_m2873) or (ECW_m1821 and ECW_m2872 and ECW_m2873) or (ECW_m0957 and ECW_m2872 and ECW_m2873).
- ATP + Flavodoxin (reduced) - obsolete → H2O + DATP + Flavodoxin (oxidized) - obsolete in the cytosol. Ribonucleoside-triphosphate reductase (ATP) (flavodoxin), encoded by (ECW_m3148 and ECW_m4276 and ECW_m4599 and ECW_m4598) or (ECW_m3148 and ECW_m4599) or (ECW_m0737 and ECW_m4599) or (ECW_m0737 and ECW_m4276 and ECW_m4599 and ECW_m4598).
- GTP + Flavodoxin (reduced) - obsolete → H2O + DGTP + Flavodoxin (oxidized) - obsolete in the cytosol. Ribonucleoside-triphosphate reductase (GTP) (flavodoxin), encoded by (ECW_m0737 and ECW_m4599) or (ECW_m3148 and ECW_m4599) or (ECW_m3148 and ECW_m4276 and ECW_m4599 and ECW_m4598) or (ECW_m0737 and ECW_m4276 and ECW_m4599 and ECW_m4598).

Subsystem: Nucleotide Salvage Pathway